Exchange and demand reactions in an organism or community that the file does not name
Subsystem of NP_bin_15_pep (JianfengLiu1/Biohydrogen_GEMs_iMeta), a genome-scale metabolic model of an organism or community that the file does not name. It holds 3 reactions.

Boundary reactions, extracellular space, both ways: L-tartrate.

Boundary reactions, cytosol, leaves the system: 4-Hydroxy-benzyl alcohol; Aminoacetaldehyde.